Vitamin B12 metabolism in Salmonella enterica subsp enterica serovar Typhi str CT18
Subsystem of AGORA2 Salmonella enterica subsp enterica serovar Typhi str CT18, a genome-scale metabolic model of Salmonella enterica subsp enterica serovar Typhi str CT18, version 2.01. It holds 37 reactions and 31 genes.

1. Cobinamide adenyltransferase (CBIAT), EC 2.5.1.17
   ATP + Cobinamide + H+ <-> Adenosyl cobinamide + triphosphate(5-)  (cytosol)
   Genes: NP_455779.1 or STY1332
   MetaNetX MNXR81868

2. Adenosyl cobinamide kinase (ADOCBIK), EC 2.7.1.156
   Adenosyl cobinamide + ATP -> Adenosyl cobinamide phosphate + ADP + H+  (cytosol)
   Genes: STY2221 or STY0120
   MetaNetX MNXR81559

3. Adenosyl cobinamide phosphate guanyltransferase (ACBIPGT), EC 2.7.1.156
   Adenosyl cobinamide phosphate + GTP + H+ -> Adenosine-GDP-cobinamide + Diphosphate  (cytosol)
   Genes: 220341.7.2240_35.peg
   MetaNetX MNXR356

4. Adenosylcobalamin 5-phosphate synthase (ADOCBLS), EC 3.1.3.73
   Adenosine-GDP-cobinamide + N1-(alpha-D-ribosyl)-5,6-dimethylbenzimidazole -> Adenosylcobalamin + GMP + H+  (cytosol)
   Genes: 220341.7.2239_37.peg
   MetaNetX MNXR81563

5. Adenosyl cobinamide kinase (GTP) (ADOCBIK2), EC 2.7.1.156
   Adenosyl cobinamide + GTP -> Adenosyl cobinamide phosphate + GDP + H+  (cytosol)
   Genes: STY2221 or STY0120
   MetaNetX MNXR85460

6. NADH cobIIalamin oxidoreductase (CBL2D), EC 1.16.1.4
   2 Cob(I)alamin + H+ + NAD+ <-> 2 Cob(II)alamin + NADH  (cytosol)
   Genes: STY2258
   MetaNetX MNXR84736

7. precorrin-3B C17-methyltransferase (CPC3MT), EC 2.1.1.131
   S-Adenosyl-L-methionine + cobalt-precorrin 3 -> S-Adenosyl-L-homocysteine + cobalt-precorrin 4  (cytosol)
   Genes: 220341.7.2251_9.peg or 220341.7.2252_9.peg
   MetaNetX MNXR68567

8. S adenosyl L methionine precorrin 1 C methyltransferase (P1CM)
   S-Adenosyl-L-methionine + Precorrin 1 <-> S-Adenosyl-L-homocysteine + dihydrosirohydrochlorin  (cytosol)
   Genes: STY4319
   MetaNetX MNXR6043

9. S adenosyl L methionine uroporphyrinogen III C methyltransferase (UPP3MT3)
   S-Adenosyl-L-methionine + Uroporphyrinogen III <-> S-Adenosyl-L-homocysteine + H+ + Precorrin 1  (cytosol)
   Genes: STY4319
   MetaNetX MNXR5475

10. precorrin-2 C20-methyltransferase (PC20M), EC 2.1.1.130
   S-Adenosyl-L-methionine + dihydrosirohydrochlorin -> S-Adenosyl-L-homocysteine + H+ + Precorrin 3 A  (cytosol)
   Genes: 220341.7.2247.peg
   MetaNetX MNXR4115

11. sirohydrochlorin dehydrogenase (NAD) (SHCHD2), EC 1.3.1.76, 2.1.1.107
   dihydrosirohydrochlorin + NAD+ -> H+ + NADH + sirohydrochlorin  (cytosol)
   Genes: 220341.7.4414_1.peg or 220341.7.4414_1.peg
   MetaNetX MNXR69898

12. sirohydrochlorin cobaltochelatase, irreversible (SHCHCC2), EC 4.99.1.3
   Co2+ + sirohydrochlorin -> cobalt-precorrin 2 + H+  (cytosol)
   Genes: 220341.7.2248_3.peg
   MetaNetX MNXR85382

13. sirohydrochlorin ferrochelatase (SHCHF), EC 2.1.1.107, 1.3.1.76, 4.99.1.4
   Fe2+ + sirohydrochlorin -> 3 H+ + Siroheme  (cytosol)
   Genes: STY4319
   MetaNetX MNXR69900

14. precorrin-4 C11-methyltransferase (CPC4MT), EC 2.1.1.133
   S-Adenosyl-L-methionine + cobalt-precorrin 4 -> S-Adenosyl-L-homocysteine + cobalt-precorrin 5 + H+  (cytosol)
   MetaNetX MNXR68568

15. precorrin-5 C1-methyltransferase (CPC5MT), EC 2.1.1.-
   S-Adenosyl-L-methionine + cobalt-precorrin 5 + H2O -> Acetaldehyde + S-Adenosyl-L-homocysteine + cobalt-precorrin 6 + H+  (cytosol)
   MetaNetX MNXR68569

16. precorrin-6A reductase (CPC6R), EC 1.3.1.54
   cobalt-precorrin 6 + H+ + NADPH -> cobalt-dihydro-precorrin 6 + NADP+  (cytosol)
   Genes: 220341.7.2250_15.peg
   MetaNetX MNXR82030

17. precorrin-6Y C5,15-methyltransferase (decarboxylating) (CPC6MT), EC 2.1.1.132
   2 S-Adenosyl-L-methionine + cobalt-dihydro-precorrin 6 -> 2 S-Adenosyl-L-homocysteine + CO2 + cobalt-precorrin 8 + H+  (cytosol)
   Genes: 220341.7.2255_21.peg
   MetaNetX MNXR71639

18. precorrin-8X methylmutase (CPC8MM), EC 5.4.1.2
   cobalt-precorrin 8 <-> Cobyrinate  (cytosol)
   Genes: 220341.7.2257_24.peg
   MetaNetX MNXR82041

19. Cob(II)yrinate a,c-diamide synthase (glutamine-hydrolysing) (CYRDAS), EC 6.3.1.-
   2 ATP + Cobyrinate + 2 L-glutamine + H2O -> 2 ADP + Cob(II)yrinate a,c diamide + 2 L-glutamate + H+ + Diphosphate  (cytosol)
   Genes: 220341.7.2259_27.peg
   MetaNetX MNXR82083

20. cob(II)yrinic acid a,c-diamide reductase (CYRDAR), EC 1.16.8.1
   2 Cob(II)yrinate a,c diamide + NADH -> 2 Cob(I)yrinate a,c diamide + H+ + NAD+  (cytosol)
   MetaNetX MNXR71302

21. cob(I)yrinic acid a,c-diamide adenosyltransferase (CYRDAAT), EC 2.5.1.17
   ATP + Cob(I)yrinate a,c diamide + H+ -> Adenosyl cobyrinate diamide + triphosphate(5-)  (cytosol)
   Genes: 220341.7.1339_31.peg or 220341.7.2274_31.peg or 220341.7.2740_31.peg
   MetaNetX MNXR82082

22. adenosylcobyric acid synthase (glutamine-hydrolysing) (ADCYRS), EC 6.3.5.10
   Adenosyl cobyrinate diamide + 4 ATP + 4 L-glutamine + 4 H2O -> adenosyl-cobyric acid + 4 ADP + 4 L-glutamate + 4 H+ + 4 phosphate  (cytosol)
   Genes: 220341.7.2241.peg
   MetaNetX MNXR81554

23. adenosylcobinamide-phosphate synthase (ADCPS1), EC 6.3.1.10
   adenosyl-cobyric acid + 1-Aminopropan-2-ol + ATP -> Adenosyl cobinamide + ADP + H+ + phosphate  (cytosol)
   Genes: 220341.7.1250.peg or 220341.7.2240_35.peg
   MetaNetX MNXR81553

24. adenosylcobinamide-phosphate synthase (ADCPS2), EC 6.3.1.10
   adenosyl-cobyric acid + D-1-Aminopropan-2-ol O-phosphate + ATP -> Adenosyl cobinamide phosphate + ADP + H+ + phosphate  (cytosol)
   Genes: 220341.7.2258.peg
   MetaNetX MNXR469

25. Precorrin-5 C1-methyltransferase, step 2 (CPC5MT2)
   S-Adenosyl-L-methionine + Cobalt-precorrin-5b -> S-Adenosyl-L-homocysteine + cobalt-precorrin 6  (cytosol)
   Genes: 220341.7.2256_13.peg
   MetaNetX MNXR71638

26. Oxygen Independent coproporphyrinogen-III oxidase (CPPPGO2), EC 1.3.99.22
   2 S-Adenosyl-L-methionine + Coproporphyrinogen III -> 2 CO2 + 2 5-Deoxyadenosine + 2 L-methionine + Protoporphyrinogen IX  (cytosol)
   Genes: STY3877
   MetaNetX MNXR1273

27. protoporphyrinogen oxidase (anaerobic) (PPPGO3), EC 1.3.3.4
   3 Fumarate + Protoporphyrinogen IX -> Protoporphyrin + 3 Succinate  (cytosol)
   Genes: STY3573
   MetaNetX MNXR69778

28. L threonine kinase (LTHRK), EC 2.7.1.177
   ATP + L-threonine -> ADP + H+ + L-Threonine O-3-phosphate  (cytosol)
   MetaNetX MNXR27465

29. threonine-phosphate decarboxylase (THRPD), EC 4.1.1.81
   H+ + L-Threonine O-3-phosphate -> D-1-Aminopropan-2-ol O-phosphate + CO2  (cytosol)
   Genes: 220341.7.699.peg
   MetaNetX MNXR5061

30. precorrin-3B C17-methyltransferase (PC17M), EC 2.1.1.131
   S-Adenosyl-L-methionine + Precorrin 3B -> S-Adenosyl-L-homocysteine + 3 H+ + Precorrin 4  (cytosol)
   Genes: 220341.7.2251_9.peg or 220341.7.2252_9.peg
   MetaNetX MNXR4114

31. precorrin-4 C11-methyltransferase (PC11M), EC 2.1.1.133
   S-Adenosyl-L-methionine + Precorrin 4 -> S-Adenosyl-L-homocysteine + H+ + Precorrin 5  (cytosol)
   Genes: 220341.7.2253.peg
   MetaNetX MNXR4113

32. precorrin-6A reductase (PC6AR), EC 1.3.1.54
   H+ + NADPH + Precorrin 6A -> NADP+ + Precorrin 6B  (cytosol)
   Genes: 220341.7.2250_15.peg
   MetaNetX MNXR83575

33. precorrin-6Y C5,15-methyltransferase (decarboxylating) (PC6YM), EC 2.1.1.132
   2 S-Adenosyl-L-methionine + Precorrin 6B -> 2 S-Adenosyl-L-homocysteine + CO2 + 2 H+ + Precorrin 8  (cytosol)
   Genes: 220341.7.2254_17.peg
   MetaNetX MNXR82040

34. precorrin-8X methylmutase (PC8XM), EC 5.4.1.2
   H+ + Precorrin 8 -> Hydrogenobyrinate  (cytosol)
   Genes: 220341.7.2257_24.peg
   MetaNetX MNXR83577

35. Hydrogenobyrinate  <=> Hydrogenobyrinate a,c diamide (R05224), EC 6.3.5.9, 6.3.5.11
   2 ATP + 2 L-glutamine + H2O + Hydrogenobyrinate -> 2 ADP + 2 L-glutamate + H+ + Hydrogenobyrinate a,c diamide + Diphosphate  (cytosol)
   Genes: 220341.7.2259_27.peg
   MetaNetX MNXR69835

36. cobaltochelatase (COCHL), EC 6.6.1.2
   ATP + Co2+ + H2O + Hydrogenobyrinate a,c diamide -> ADP + Cob(II)yrinate a,c diamide + 3 H+ + phosphate  (cytosol)
   Genes: 220341.7.5314_45.peg
   MetaNetX MNXR82024

37. alpha-ribazole 5-phosphate phosphatase (RZ5PP), EC 3.1.3.-
   N1-(5-Phospho-alpha-D-ribosyl)-5,6-dimethylbenzimidazole + H2O -> phosphate + N1-(alpha-D-ribosyl)-5,6-dimethylbenzimidazole  (cytosol)
   Genes: STY0694
   MetaNetX MNXR4671

Genes: 220341.7.2240_35.peg, 220341.7.1250.peg, 220341.7.2258.peg, 220341.7.2241.peg, STY2221, STY0120, 220341.7.2239_37.peg, NP_455779.1, STY1332, STY2258, 220341.7.5314_45.peg, 220341.7.2251_9.peg, 220341.7.2252_9.peg, 220341.7.2256_13.peg, 220341.7.2255_21.peg, 220341.7.2250_15.peg, 220341.7.2257_24.peg, STY3877, 220341.7.1339_31.peg, 220341.7.2274_31.peg, 220341.7.2740_31.peg, 220341.7.2259_27.peg, STY4319, 220341.7.2253.peg, 220341.7.2247.peg, 220341.7.2254_17.peg, STY3573, STY0694, 220341.7.2248_3.peg, 220341.7.4414_1.peg, 220341.7.699.peg